Propanoate metabolism in Escherichia coli MP021017 11
Subsystem of AGORA2 Escherichia coli MP021017 11, a genome-scale metabolic model of Escherichia coli MP021017 11, version 2.01. It holds 18 reactions and 35 genes.

1. 2-Hydroxybutyrate:NAD+ Oxidoreductase, EC 1.1.1.27
   2-Hydroxybutyrate + Nicotinamide adenine dinucleotide <=> 2-Oxobutanoate + proton + Nicotinamide adenine dinucleotide - reduced  (cytosol)
   Genes: ECMP02101711_RS04285

2. 2-Oxobutanoate formate lyase, EC 2.3.1.54
   2-Oxobutanoate + Coenzyme A => Formate + Propanoyl-CoA  (cytosol)
   Genes: (ECMP02101711_RS02460 or ECMP02101711_RS06645 or ECMP02101711_RS18700) or ECMP02101711_RS06645

3. 2-Methylcitrate Synthase, EC 2.3.3.5
   Water + Oxaloacetate + Propanoyl-CoA => 2-methylcitrate(3-) + Coenzyme A + proton  (cytosol)
   Genes: (WP_001692461.1 or ECMP02101711_RS21090) or ECMP02101711_RS02220

4. 2-methylcitrate dehydratase, EC 4.2.1.79
   2-methylcitrate(3-) => (Z)-but-2-ene-1,2,3-tricarboxylate + Water  (cytosol)
   Genes: ECMP02101711_RS21085 or WP_001408388.1

5. 2-methylisocitrate dehydratase, EC 4.2.1.99
   (Z)-but-2-ene-1,2,3-tricarboxylate + Water => (2S,3R)-3-hydroxybutane-1,2,3-tricarboxylate  (cytosol)

6. methylisocitrate lyase, EC 4.1.3.30
   (2S,3R)-3-hydroxybutane-1,2,3-tricarboxylate <=> Pyruvate + Succinate  (cytosol)
   Genes: WP_000052206.1 or ECMP02101711_RS21095

7. Malonyl CoA pyruvate carboxytransferase
   Malonyl-CoA + Pyruvate <=> Acetyl-CoA + Oxaloacetate  (cytosol)
   Genes: WP_000013047.1 or ECMP02101711_RS01050

8. Acetate--acrylate CoA-transferase
   Acetyl-CoA + acrylate <=> Acetate + acryloyl-CoA(4-)  (cytosol)
   Genes: WP_024197100.1

9. S 2 Methyl 3 oxopropanoyl CoA pyruvate carboxyltransferase
   (S)-methylmalonyl-CoA(5-) + Pyruvate <=> Oxaloacetate + Propanoyl-CoA  (cytosol)
   Genes: WP_000013047.1 or ECMP02101711_RS01050

10. Propanoyl-CoA:acetyl-CoA C-acyltransferase
   choloyl-CoA(4-) + Propanoyl-CoA <=> 3alpha,7alpha,12alpha-trihydroxy-24-oxo-5beta-cholestan-26-oyl-CoA(4-) + Coenzyme A  (cytosol)
   Genes: ECMP02101711_RS21035 or WP_001408403.1

11. Phosphate acetyltransferase, EC 2.3.1.8
   hydrogenphosphate + Propanoyl-CoA => Coenzyme A + Propanoyl phosphate  (cytosol)
   Genes: ECMP02101711_RS11120 or WP_000086722.1

12. Propionate kinase, EC 2.7.2.1
   ADP + Propanoyl phosphate <=> ATP + Propionate  (cytosol)
   Genes: (ECMP02101711_RS06640 or ECMP02101711_RS11125 or WP_001399155.1) or ECMP02101711_RS06640 or ECMP02101711_RS06640

13. Acetate Coenzyme A Ligase (ADP-Forming), EC 6.2.1.13
   ATP + Coenzyme A + Propionate => ADP + hydrogenphosphate + Propanoyl-CoA  (cytosol)
   Genes: (WP_001692462.1 or ECMP02101711_RS21080) and (WP_000078239.1 or ECMP02101711_RS01935)

14. Acetyl Coenzyme A Synthase (Propionate), EC 6.2.1.17
   ATP + Coenzyme A + Propionate => AMP + Propanoyl-CoA + Diphosphate  (cytosol)
   Genes: ECMP02101711_RS21080 or WP_001692462.1

15. 3-Hydroxypropionate Dehydrogenase, EC 1.1.1.59
   3-hydroxypropionate + Nicotinamide adenine dinucleotide <=> proton + 3-oxopropanoate + Nicotinamide adenine dinucleotide - reduced  (cytosol)
   Genes: ECMP02101711_RS15125

16. 3-Oxopropanoate:NADP+ oxidoreductase (decarboxylating, CoA-acetylating)
   Coenzyme A + 3-oxopropanoate + Nicotinamide adenine dinucleotide phosphate <=> proton + Malonyl-CoA + Nicotinamide adenine dinucleotide phosphate - reduced  (cytosol)
   Genes: ECMP02101711_RS05155 or WP_001375360.1 or WP_001410637.1

17. Acetoacetyl Coenzyme A:Acetate Coa-Transferase, EC 6.2.1.16
   Acetoacetate + ATP + Coenzyme A => Acetoacetyl-CoA + AMP + Diphosphate  (cytosol)
   Genes: (ECMP02101711_RS07300 or ECMP02101711_RS13590 or ECMP02101711_RS07305 or WP_032194537.1) and unknown gene

18. Methylmalonyl-CoA mutase, EC 5.4.99.2
   Succinyl-CoA <=> (R)-methylmalonyl-CoA(5-)  (cytosol)
   Genes: WP_001687903.1 or ECMP02101711_RS07875